Lactobacillus sakei subsp. sakei 23K (Tjmoutinho/Lactobacillus): Reactions with no subsystem (part 2 of 2)
Organism: Latilactobacillus sakei subsp. sakei 23K
261 reactions and 187 genes.

130. 6-methyl-octanoyl-ACP:malonyl-[acyl-carrier-protein] C-acyltransferase (decarboxylating) (rxn05367_c), EC 2.3.1.0
   Malonyl-acyl-carrierprotein- + 6-methyl-octanoyl-ACP -> CO2 + ACP + 8-methyl-3-oxo-decanoyl-ACP  (cytosol)
   Genes: 314315_._12_._peg_._790 and 314315_._12_._peg_._794

131. 8-methyl-3-oxo-decanoyl-ACP:NADP+ oxidoreductase (rxn05368_c), EC 1.1.1.0
   NADPH + H+ + 8-methyl-3-oxo-decanoyl-ACP -> NADP + 8-methyl-3-hydroxy-decanoyl-ACP  (cytosol)

132. 8-methyl-3-hydroxy-decanoyl-ACP hydro-lyase (rxn05369_c), EC 4.2.1.0
   8-methyl-3-hydroxy-decanoyl-ACP -> H2O + 8-methyl-trans-dec-2-enoyl-ACP  (cytosol)

133. 8-methyl-trans-dec-2-enoyl-ACP:NAD+ oxidoreductase (A-specific) (rxn05435_c), EC 1.3.1.0
   NADH + H+ + 8-methyl-trans-dec-2-enoyl-ACP -> NAD + 8-methyl-decanoyl-ACP  (cytosol)
   Genes: 314315_._12_._peg_._800

134. 8-methyl-decanoyl-ACP:malonyl-[acyl-carrier-protein] C-acyltransferase (decarboxylating) (rxn05371_c), EC 2.3.1.0
   Malonyl-acyl-carrierprotein- + 8-methyl-decanoyl-ACP -> CO2 + ACP + 10-methyl-3-oxo-dodecanoyl-ACP  (cytosol)
   Genes: 314315_._12_._peg_._790 and 314315_._12_._peg_._794

135. 10-methyl-3-oxo-dodecanoyl-ACP:NADP+ oxidoreductase (rxn05372_c), EC 1.1.1.0
   NADPH + H+ + 10-methyl-3-oxo-dodecanoyl-ACP -> NADP + 10-methyl-3-hydroxy-dodecanoyl-ACP  (cytosol)

136. 10-methyl-3-hydroxy-dodecanoyl-ACP hydro-lyase (rxn05373_c), EC 4.2.1.0
   10-methyl-3-hydroxy-dodecanoyl-ACP -> H2O + 10-methyl-trans-dodec-2-enoyl-ACP  (cytosol)

137. 10-methyl-trans-dodec-2-enoyl-ACP:NAD+ oxidoreductase (A-specific) (rxn05436_c), EC 1.3.1.0
   NADH + H+ + 10-methyl-trans-dodec-2-enoyl-ACP -> NAD + 10-methyl-dodecanoyl-ACP  (cytosol)
   Genes: 314315_._12_._peg_._800

138. 10-methyl-dodecanoyl-ACP:malonyl-[acyl-carrier-protein] C-acyltransferase (decarboxylating) (rxn05375_c), EC 2.3.1.0
   Malonyl-acyl-carrierprotein- + 10-methyl-dodecanoyl-ACP -> CO2 + ACP + 12-methyl-3-oxo-tetra-decanoyl-ACP  (cytosol)
   Genes: 314315_._12_._peg_._790 and 314315_._12_._peg_._794

139. 12-methyl-3-oxo-tetra-decanoyl-ACP:NADP+ oxidoreductase (rxn05376_c), EC 1.1.1.0
   NADPH + H+ + 12-methyl-3-oxo-tetra-decanoyl-ACP -> NADP + 12-methyl-3-hydroxy-tetra-decanoyl-ACP  (cytosol)

140. 12-methyl-3-hydroxy-tetra-decanoyl-ACP hydro-lyase (rxn05377_c), EC 4.2.1.0
   12-methyl-3-hydroxy-tetra-decanoyl-ACP -> H2O + 12-methyl-trans-tetra-dec-2-enoyl-ACP  (cytosol)

141. 12-methyl-trans-tetra-dec-2-enoyl-ACP:NAD+ oxidoreductase (A-specific) (rxn05437_c), EC 1.3.1.0
   NADH + H+ + 12-methyl-trans-tetra-dec-2-enoyl-ACP -> NAD + 12-methyl-tetra-decanoyl-ACP  (cytosol)
   Genes: 314315_._12_._peg_._800

142. 12-methyl-tetra-decanoyl-ACP:malonyl-[acyl-carrier-protein] C-acyltransferase (decarboxylating) (rxn05379_c), EC 2.3.1.0
   Malonyl-acyl-carrierprotein- + 12-methyl-tetra-decanoyl-ACP -> CO2 + ACP + 14-methyl-3-oxo-hexa-decanoyl-ACP  (cytosol)
   Genes: 314315_._12_._peg_._790 and 314315_._12_._peg_._794

143. 14-methyl-3-oxo-hexa-decanoyl-ACP:NADP+ oxidoreductase (rxn05380_c), EC 1.1.1.0
   NADPH + H+ + 14-methyl-3-oxo-hexa-decanoyl-ACP -> NADP + 14-methyl-3-hydroxy-hexa-decanoyl-ACP  (cytosol)

144. 14-methyl-3-hydroxy-hexa-decanoyl-ACP hydro-lyase (rxn05381_c), EC 4.2.1.0
   14-methyl-3-hydroxy-hexa-decanoyl-ACP -> H2O + 14-methyl-trans-hexa-dec-2-enoyl-ACP  (cytosol)

145. 14-methyl-trans-hexa-dec-2-enoyl-ACP:NAD+ oxidoreductase (A-specific) (rxn05438_c), EC 1.3.1.0
   NADH + H+ + 14-methyl-trans-hexa-dec-2-enoyl-ACP -> NAD + 14-methyl-hexa-decanoyl-ACP  (cytosol)
   Genes: 314315_._12_._peg_._800

146. DNA replication (rxn13783_c)
   -> DNA replication  (cytosol)
   Genes: 314315_._12_._peg_._1 and 314315_._12_._peg_._1004 and 314315_._12_._peg_._1037 and 314315_._12_._peg_._1365 and 314315_._12_._peg_._1520 and 314315_._12_._peg_._2 and 314315_._12_._peg_._328 and 314315_._12_._peg_._334 and 314315_._12_._peg_._5 and 314315_._12_._peg_._6 and 314315_._12_._peg_._666 and 314315_._12_._peg_._686 and 314315_._12_._peg_._8 and 314315_._12_._peg_._945 and 314315_._12_._peg_._946 and 314315_._12_._peg_._959 and 314315_._12_._peg_._985 and 314315_._12_._peg_._995 and 314315_._12_._peg_._996

147. ATP:D-ribose-5-phosphate 1-phosphotransferase (rxn00771_c), EC 2.7.1.18
   ATP + H+ + ribose-5-phosphate <-> ADP + Ribose 1,5-bisphosphate  (cytosol)
   Genes: 314315_._12_._peg_._1106

148. isopentadecanoyl-lipoteichoic acid synthesis (n=24), linked, glucose substituted (rxn10304_c), EC 2.4.1.52
   24 UDP-glucose + Isopentadecanoyllipoteichoic acid (n=24), linked, unsubstituted <-> 24 UDP + Isopentadecanoyllipoteichoic acid (n=24), linked, glucose substituted  (cytosol)
   Genes: 314315_._12_._peg_._1541

149. isohexadecanoyl-phosphatidate cytidylyltransferase (rxn10225_c), EC 2.7.7.41
   CTP + 1,2-diisohexadecanoyl-sn-glycerol 3-phosphate <-> PPi + H+ + CDP-1,2-diisohexadecanoylglycerol  (cytosol)
   Genes: 314315_._12_._peg_._1226

150. rxn03463 (rxn03463_c), EC 2.4.99.8
   CMP-N-acetylneuraminate + GT1a <-> CMP + H+ + GQ1  (cytosol)
   Genes: 314315_._12_._peg_._657

151. Acylneuraminyl hydrolase (rxn03465_c), EC 3.2.1.18
   Neu5Ac + GT1b <-> H2O + GQ1  (cytosol)
   Genes: 314315_._12_._peg_._1137

152. Lactose galactohydrolase (rxn00816_c), EC 3.2.1.108, 3.2.1.23
   H2O + LACT <-> D-Glucose + Galactose  (cytosol)
   Genes: 314315_._12_._peg_._1676 or 314315_._12_._peg_._1675

153. D-Glucose-1-phosphate:D-glucose-1-phosphate 6-phosphotransferase (rxn00013_c), EC 2.7.1.41
   2 H+ + 2 Glucose-1-phosphate <-> D-Glucose + D-glucose-1,6-biphosphate  (cytosol)
   Genes: 314315_._12_._peg_._285

154. D-glucose aldose-ketose-isomerase (rxn00223_c), EC 5.3.1.5
   D-Glucose <-> D-Fructose  (cytosol)
   Genes: 314315_._12_._peg_._1147

155. ATP:D-fructose 6-phosphotransferase (rxn00547_c), EC 2.7.1.1, 2.7.1.4
   ATP + D-Fructose <-> ADP + H+ + D-fructose-6-phosphate  (cytosol)
   Genes: 314315_._12_._peg_._1751

156. ITP:D-fructose-6-phosphate 1-phosphotransferase (rxn00557_c), EC 2.7.1.11
   ITP + D-fructose-6-phosphate <-> H+ + IDP + D-fructose-1,6-bisphosphate  (cytosol)
   Genes: 314315_._12_._peg_._1766

157. UTP:D-fructose-6-phosphate 1-phosphotransferase (rxn00556_c), EC 2.7.1.11
   UTP + D-fructose-6-phosphate <-> UDP + H+ + D-fructose-1,6-bisphosphate  (cytosol)
   Genes: 314315_._12_._peg_._1766

158. ADP:D-fructose-6-phosphate 1-phosphotransferase (rxn04043_c), EC 2.7.1.146
   ADP + D-fructose-6-phosphate <-> AMP + 2 H+ + D-fructose-1,6-bisphosphate  (cytosol)
   Genes: 314315_._12_._peg_._193

159. CTP:D-fructose-6-phosphate 1-phosphotransferase (rxn00554_c), EC 2.7.1.11
   CTP + D-fructose-6-phosphate <-> H+ + CDP + D-fructose-1,6-bisphosphate  (cytosol)
   Genes: 314315_._12_._peg_._1766

160. D-mannose-6-phosphate aldose-ketose-isomerase (rxn00559_c), EC 5.3.1.8
   D-mannose-6-phosphate <-> D-fructose-6-phosphate  (cytosol)
   Genes: 314315_._12_._peg_._1114

161. D-glucose-6-phosphate aldose-ketose-isomerase (rxn00558_c), EC 5.3.1.9
   D-glucose-6-phosphate <-> D-fructose-6-phosphate  (cytosol)
   Genes: 314315_._12_._peg_._1147

162. beta-glucosidase (methyl-alpha-D-glucoside) (rxn09978_c), EC 3.2.1.21
   H2O + alpha-Methyl-D-glucoside <-> D-Glucose + Methanol  (cytosol)
   Genes: 314315_._12_._peg_._1137

163. beta-glucosidase (rxn09979_c), EC 3.2.1.21
   H2O + beta-Methylglucoside <-> D-Glucose + Methanol  (cytosol)
   Genes: 314315_._12_._peg_._1137

164. ATP:nucleoside-phosphate phosphotransferase (rxn05814_c), EC 2.7.4.4
   ATP + Nucleoside phosphate <-> ADP + NDP  (cytosol)
   Genes: 314315_._12_._peg_._663

165. myristoyl-lipoteichoic acid synthesis (n=24), unlinked, D-alanine substituted (rxn10317_c)
   24 ATP + 24 D-Alanine + Myristoyllipoteichoic acid (n=24), linked, unsubstituted -> 24 PPi + 24 AMP + 50 H+ + Myristoyllipoteichoic acid (n=24), linked, D-alanine substituted  (cytosol)
   Genes: 314315_._12_._peg_._391

166. CDP-diacylglycerol synthetase (n-C14:1) (rxn08308_c), EC 2.7.7.41
   CTP + 1,2-ditetradec-7-enoyl-sn-glycerol 3-phosphate <-> PPi + H+ + CDP-1,2-ditetradec-7-enoylglycerol  (cytosol)
   Genes: 314315_._12_._peg_._1226

167. quinone reductase (rxn08976_c), EC 1.6.5.2, 1.6.5.3
   NADH + H+ + 2-Demethylmenaquinone 8 -> NAD + 2-Demethylmenaquinol 8  (cytosol)
   Genes: 314315_._12_._peg_._305

168. ATP:sedoheptulose 1-phosphotransferase (rxn02703_c), EC 2.7.1.3
   ATP + Volemulose <-> ADP + Sedoheptulose 1-phosphate  (cytosol)
   Genes: 314315_._12_._peg_._132

169. reduced-riboflavin:NAD+ oxidoreductase (rxn08521_c), EC 1.5.1.30, 1.5.1.41
   NADH + 2 H+ + Riboflavin <-> NAD + Reduced riboflavin  (cytosol)
   Genes: 314315_._12_._peg_._654

170. 2-Acetolactate carboxy-lyase (rxn02113_c), EC 4.1.1.5
   H+ + ALCTT -> CO2 + ACTN  (cytosol)
   Genes: 314315_._12_._peg_._951

171. NAD kinase (dTTP) (rxn10060_c), EC 2.7.1.23
   NAD + TTP <-> NADP + H+ + dTDP  (cytosol)
   Genes: 314315_._12_._peg_._1407

172. methionyl aminopeptidase (rxn12638_c)
   H2O + gly-pro-L -> Glycine + L-Proline  (cytosol)
   Genes: 314315_._12_._peg_._1482

173. isotetradecanoyl-phosphatidate cytidylyltransferase (rxn10222_c), EC 2.7.7.41
   CTP + 1,2-diisotetradecanoyl-sn-glycerol 3-phosphate <-> PPi + H+ + CDP-1,2-diisotetradecanoylglycerol  (cytosol)
   Genes: 314315_._12_._peg_._1226

174. lactate oxidation (rxn08792_c), EC 1.1.2.3
   L-Lactate + Ubiquinone-8 -> Pyruvate + Ubiquinol-8  (cytosol)
   Genes: 314315_._12_._peg_._1573 or 314315_._12_._peg_._436

175. 2-Acetolactate pyruvate-lyase (carboxylating) (rxn02185_c), EC 2.2.1.6
   TPP + ALCTT <-> Pyruvate + 2-Hydroxyethyl-ThPP  (cytosol)
   Genes: 314315_._12_._peg_._952

176. Biuret amidohydrolase (rxn03848_c), EC 3.5.1.84
   H2O + H+ + Biuret <-> CO2 + NH3 + Urea  (cytosol)
   Genes: 314315_._12_._peg_._1056 or 314315_._12_._peg_._1462

177. isopentadecanoyl-lipoteichoic acid synthesis (n=24), unlinked, D-alanine substituted (rxn10322_c)
   24 ATP + 24 D-Alanine + Isopentadecanoyllipoteichoic acid (n=24), linked, unsubstituted -> 24 PPi + 24 AMP + 48 H+ + Isopentadecanoyllipoteichoic acid (n=24), linked, D-alanine substituted  (cytosol)
   Genes: 314315_._12_._peg_._391

178. 14-methyl-trans-pentadec-2-enoyl-ACP:NAD+ oxidoreductase (A-specific) (rxn05450_c), EC 1.3.1.0
   NADH + H+ + 14-methyl-trans-pentadec-2-enoyl-ACP -> NAD + 14-methyl-pentadecanoyl-ACP  (cytosol)
   Genes: 314315_._12_._peg_._800

179. Undecaprenyl-diphospho-N-acetylmuramoyl-(N-acetylglucosamine)- (rxn03406_c), EC 6.3.1.2
   ATP + NH3 + Undecaprenyl-diphospho-N-acetylmuramoyl-(N-acetylglucosamine)-L-alanyl-D-glutamyl-L-lysyl-D-alanyl-D-alanine -> ADP + Phosphate + H+ + Undecaprenyl-diphospho-N-acetylmuramoyl-(N-acetylglucosamine)-L-alanyl-D-glutaminyl-L-lysyl-D-alanyl-D-alanine  (cytosol)
   Genes: 314315_._12_._peg_._1286

180. 10-methyl-trans-undec-2-enoyl-ACP:NAD+ oxidoreductase (A-specific) (rxn05448_c), EC 1.3.1.0
   NADH + H+ + 10-methyl-trans-undec-2-enoyl-ACP -> NAD + 10-methyl-undecanoyl-ACP  (cytosol)
   Genes: 314315_._12_._peg_._800

181. 10-methyl-undecanoyl-ACP:malonyl-[acyl-carrier-protein] C-acyltransferase (decarboxylating) (rxn05425_c), EC 2.3.1.0
   Malonyl-acyl-carrierprotein- + 10-methyl-undecanoyl-ACP -> CO2 + ACP + 12-methyl-3-oxo-tridecanoyl-ACP  (cytosol)
   Genes: 314315_._12_._peg_._790 and 314315_._12_._peg_._794

182. 6-methyl-trans-hept-2-enoyl-ACP:NAD+ oxidoreductase (A-specific) (rxn05446_c), EC 1.3.1.0
   NADH + H+ + 6-methyl-trans-hept-2-enoyl-ACP -> NAD + 6-methyl-heptanoyl-ACP  (cytosol)
   Genes: 314315_._12_._peg_._800

183. 6-methyl-heptanoyl-ACP:malonyl-[acyl-carrier-protein] C-acyltransferase (decarboxylating) (rxn05417_c), EC 2.3.1.0
   Malonyl-acyl-carrierprotein- + 6-methyl-heptanoyl-ACP -> CO2 + ACP + 8-methyl-3-oxo-nonanoyl-ACP  (cytosol)
   Genes: 314315_._12_._peg_._790 and 314315_._12_._peg_._794

184. guanylate kinase (GMP:dATP) (rxn09562_c)
   H+ + dATP + GMP <-> GDP + dADP  (cytosol)
   Genes: 314315_._12_._peg_._663

185. rxn03282 (rxn03282_c), EC 1.1.1.1
   NAD + 5beta-Cholestane-3alpha,7alpha,26-triol <-> NADH + H+ + 3alpha,7alpha-Dihydroxy-5beta-cholestan-26-al  (cytosol)
   Genes: 314315_._12_._peg_._1667 or 314315_._12_._peg_._372 or 314315_._12_._peg_._532 or 314315_._12_._peg_._897

186. RNA transcription (rxn13784_c)
   -> RNA transcription  (cytosol)
   Genes: 314315_._12_._peg_._1218 and 314315_._12_._peg_._1701 and 314315_._12_._peg_._1735 and 314315_._12_._peg_._1736 and 314315_._12_._peg_._1842 and 314315_._12_._peg_._685 and 314315_._12_._peg_._75 and 314315_._12_._peg_._76 and 314315_._12_._peg_._855

187. CDP-diacylglycerol synthetase (n-C12:0) (rxn08306_c), EC 2.7.7.41
   CTP + 1,2-didodecanoyl-sn-glycerol 3-phosphate <-> PPi + H+ + CDP-1,2-didodecanoylglycerol  (cytosol)
   Genes: 314315_._12_._peg_._1226

188. isotetradecanoyl-lipoteichoic acid synthesis (n=24), unlinked, D-alanine substituted (rxn10321_c)
   24 ATP + 24 D-Alanine + Isotetradecanoyllipoteichoic acid (n=24), linked, unsubstituted -> 24 PPi + 24 AMP + 48 H+ + Isotetradecanoyllipoteichoic acid (n=24), linked, D-alanine substituted  (cytosol)
   Genes: 314315_._12_._peg_._391

189. aminopeptidase (rxn12643_c), EC 3.4.13.18
   H2O + Ala-Leu -> L-Alanine + L-Leucine  (cytosol)
   Genes: 314315_._12_._peg_._1482

190. Secondary_alcohol:NAD+ oxidoreductase (rxn05872_c), EC 1.1.1.1
   NAD + Secondary alcohol <-> NADH + H+ + Ketone  (cytosol)
   Genes: 314315_._12_._peg_._1667 or 314315_._12_._peg_._372 or 314315_._12_._peg_._532 or 314315_._12_._peg_._897

191. myristoyl-lipoteichoic acid synthesis (n=24), linked, glucose substituted (rxn10299_c), EC 2.4.1.52
   24 UDP-glucose + Myristoyllipoteichoic acid (n=24), linked, unsubstituted <-> 24 UDP + Myristoyllipoteichoic acid (n=24), linked, glucose substituted  (cytosol)
   Genes: 314315_._12_._peg_._1541

192. Protein biosynthesis (rxn13782_c)
   -> Protein biosynthesis  (cytosol)
   Genes: (314315_._12_._peg_._1298 or 314315_._12_._peg_._1642) and (314315_._12_._peg_._1340 or 314315_._12_._peg_._613) and (314315_._12_._peg_._1714 or 314315_._12_._peg_._261) and 314315_._12_._peg_._1009 and 314315_._12_._peg_._1035 and 314315_._12_._peg_._1036 and 314315_._12_._peg_._11 and 314315_._12_._peg_._1232 and 314315_._12_._peg_._1341 and 314315_._12_._peg_._1360 and 314315_._12_._peg_._1361 and 314315_._12_._peg_._1364 and 314315_._12_._peg_._1386 and 314315_._12_._peg_._1400 and 314315_._12_._peg_._1514 and 314315_._12_._peg_._1515 and 314315_._12_._peg_._1516 and 314315_._12_._peg_._1561 and 314315_._12_._peg_._1566 and 314315_._12_._peg_._1594 and 314315_._12_._peg_._1624 and 314315_._12_._peg_._1633 and 314315_._12_._peg_._1637 and 314315_._12_._peg_._1647 and 314315_._12_._peg_._1685 and 314315_._12_._peg_._1686 and 314315_._12_._peg_._1700 and 314315_._12_._peg_._1702 and 314315_._12_._peg_._1703 and 314315_._12_._peg_._1704 and 314315_._12_._peg_._1708 and 314315_._12_._peg_._1709 and 314315_._12_._peg_._1710 and 314315_._12_._peg_._1711 and 314315_._12_._peg_._1712 and 314315_._12_._peg_._1713 and 314315_._12_._peg_._1715 and 314315_._12_._peg_._1716 and 314315_._12_._peg_._1717 and 314315_._12_._peg_._1718 and 314315_._12_._peg_._1719 and 314315_._12_._peg_._1720 and 314315_._12_._peg_._1721 and 314315_._12_._peg_._1722 and 314315_._12_._peg_._1723 and 314315_._12_._peg_._1724 and 314315_._12_._peg_._1725 and 314315_._12_._peg_._1726 and 314315_._12_._peg_._1727 and 314315_._12_._peg_._1728 and 314315_._12_._peg_._1731 and 314315_._12_._peg_._1732 and 314315_._12_._peg_._1764 and 314315_._12_._peg_._1843 and 314315_._12_._peg_._284 and 314315_._12_._peg_._319 and 314315_._12_._peg_._380 and 314315_._12_._peg_._648 and 314315_._12_._peg_._650 and 314315_._12_._peg_._667 and 314315_._12_._peg_._674 and 314315_._12_._peg_._693 and 314315_._12_._peg_._697 and 314315_._12_._peg_._7 and 314315_._12_._peg_._733 and 314315_._12_._peg_._746 and 314315_._12_._peg_._816 and 314315_._12_._peg_._821 and 314315_._12_._peg_._835 and 314315_._12_._peg_._836 and 314315_._12_._peg_._844 and 314315_._12_._peg_._851 and 314315_._12_._peg_._852 and 314315_._12_._peg_._886 and 314315_._12_._peg_._9

193. CDP-diacylglycerol synthetase (n-C16:1) (rxn08310_c), EC 2.7.7.41
   CTP + 1,2-dihexadec-9-enoyl-sn-glycerol 3-phosphate <-> PPi + H+ + CDP-1,2-dihexadec-9-enoylglycerol  (cytosol)
   Genes: 314315_._12_._peg_._1226

194. rxn06752 (rxn06752_c), EC 3.2.1.18
   H2O + GM2 <-> Neu5Ac + GA2  (cytosol)
   Genes: 314315_._12_._peg_._1137

195. rxn06394 (rxn06394_c), EC 3.2.1.18
   Neu5Ac + LacCer <-> H2O + GM3  (cytosol)
   Genes: 314315_._12_._peg_._1137

196. rxn03467 (rxn03467_c), EC 3.2.1.18
   H2O + GT1b <-> Neu5Ac + GD1b  (cytosol)
   Genes: 314315_._12_._peg_._1137

197. rxn06760 (rxn06760_c), EC 3.2.1.18
   Neu5Ac + GM1 <-> H2O + GD1a  (cytosol)
   Genes: 314315_._12_._peg_._1137

198. rxn03185 (rxn03185_c), EC 2.4.99.8
   CMP-N-acetylneuraminate + GD1a <-> CMP + H+ + GT1b  (cytosol)
   Genes: 314315_._12_._peg_._657

199. rxn06759 (rxn06759_c), EC 2.4.99.8
   CMP-N-acetylneuraminate + GM1 <-> CMP + H+ + GD1b  (cytosol)
   Genes: 314315_._12_._peg_._657

200. anteisopentadecanoyl-phosphatidate cytidylyltransferase (rxn10224_c), EC 2.7.7.41
   CTP + 1,2-dianteisopentadecanoyl-sn-glycerol 3-phosphate <-> PPi + H+ + CDP-1,2-dianteisopentadecanoylglycerol  (cytosol)
   Genes: 314315_._12_._peg_._1226

201. palmitoyl-lipoteichoic acid synthesis (n=24), unlinked, D-alanine substituted (rxn10316_c)
   24 ATP + 24 D-Alanine + Palmitoyllipoteichoic acid (n=24), linked, unsubstituted -> 24 PPi + 24 AMP + 48 H+ + Palmitoyllipoteichoic acid (n=24), linked, D-alanine substituted  (cytosol)
   Genes: 314315_._12_._peg_._391

202. isohexadecanoyl-lipoteichoic acid synthesis (n=24), unlinked, D-alanine substituted (rxn10324_c)
   24 ATP + 24 D-Alanine + Isohexadecanoyllipoteichoic acid (n=24), linked, unsubstituted -> 24 PPi + 24 AMP + 48 H+ + Isohexadecanoyllipoteichoic acid (n=24), linked, D-alanine substituted  (cytosol)
   Genes: 314315_._12_._peg_._391

203. anteisopentadecanoyl-lipoteichoic acid synthesis (n=24), linked, glucose substituted (rxn10305_c), EC 2.4.1.52
   24 UDP-glucose + Anteisopentadecanoyllipoteichoic acid (n=24), linked, unsubstituted <-> 24 UDP + Anteisopentadecanoyllipoteichoic acid (n=24), linked, glucose substituted  (cytosol)
   Genes: 314315_._12_._peg_._1541

204. UDPglucosamine 4-epimerase (rxn02737_c), EC 5.1.3.16
   UDP-glucosamine <-> UDP-galactosamine  (cytosol)
   Genes: 314315_._12_._peg_._1244 or 314315_._12_._peg_._742

205. Arbutin 6-phosphate glucohydrolase (rxn08025_c), EC 3.2.1.86
   H2O + Arbutin-6P <-> D-glucose-6-phosphate + Quinol  (cytosol)
   Genes: 314315_._12_._peg_._1499

206. 6-phospho-beta-glucosidase (rxn09992_c)
   H2O + Salicin-6P -> D-glucose-6-phosphate + Saligenin  (cytosol)
   Genes: 314315_._12_._peg_._1499

207. citrate oxaloacetate-lyase (forming acetate from the pro-S carboxymethyl group of citrate) (rxn00265_c), EC 4.1.3.6
   Citrate <-> Acetate + Oxaloacetate  (cytosol)
   Genes: 314315_._12_._peg_._1192 or 314315_._12_._peg_._1191 or 314315_._12_._peg_._1193

208. ATP:erythritol 4-phosphotransferase (rxn01754_c), EC 2.7.1.27
   ATP + Phycite <-> ADP + D-Erythritol 4-phosphate  (cytosol)
   Genes: 314315_._12_._peg_._627

209. 3-Oxooctodecanoyl-ACP:malonyl-[acyl-carrier-protein] C-acyltransferase (decarboxylating) (rxn05460_c), EC 2.3.1.0
   hexadecanoyl-acp + Malonyl-acyl-carrierprotein- -> CO2 + ACP + 3-Oxooctodecanoyl-ACP  (cytosol)
   Genes: 314315_._12_._peg_._790 and 314315_._12_._peg_._794

210. rxn04132 (rxn04132_c)
   H2O + 5-Hydroxyisourate -> CO2 + H+ + (R)-Allantoin  (cytosol)

211. anteisopentadecanoyl-lipoteichoic acid synthesis (n=24), unlinked, D-alanine substituted (rxn10323_c)
   24 ATP + 24 D-Alanine + Anteisopentadecanoyllipoteichoic acid (n=24), linked, unsubstituted -> 24 PPi + 24 AMP + 47 H+ + Anteisopentadecanoyllipoteichoic acid (n=24), linked, D-alanine substituted  (cytosol)
   Genes: 314315_._12_._peg_._391

212. Se-Adenosylselenohomocysteine hydrolase (rxn03378_c), EC 3.3.1.1
   H2O + Se-Adenosylselenohomocysteine <-> Adenosine + Selenohomocysteine  (cytosol)
   Genes: 314315_._12_._peg_._175 or 314315_._12_._peg_._1810

213. ATP:protein-L-histidine N(pi)-phosphotransferase (rxn06197_c), EC 2.7.13.1
   ATP + Protein histidine <-> ADP + H+ + Protein N-pros-phosphohistidine  (cytosol)
   Genes: 314315_._12_._peg_._1264 or 314315_._12_._peg_._1634 or 314315_._12_._peg_._189

214. isotetradecanoyl-lipoteichoic acid synthesis (n=24), linked, glucose substituted (rxn10303_c), EC 2.4.1.52
   24 UDP-glucose + Isotetradecanoyllipoteichoic acid (n=24), linked, unsubstituted <-> 24 UDP + Isotetradecanoyllipoteichoic acid (n=24), linked, glucose substituted  (cytosol)
   Genes: 314315_._12_._peg_._1541

215. CDP-diacylglycerol synthetase (n-C18:1) (rxn08312_c), EC 2.7.7.41
   CTP + 1,2-dioctadec-11-enoyl-sn-glycerol 3-phosphate <-> PPi + H+ + CDP-1,2-dioctadec-11-enoylglycerol  (cytosol)
   Genes: 314315_._12_._peg_._1226

216. rxn06750 (rxn06750_c), EC 2.4.99.8
   CMP-N-acetylneuraminate + GM2 <-> CMP + H+ + GD2  (cytosol)
   Genes: 314315_._12_._peg_._657

217. CDP-diacylglycerol synthetase (n-C16:0) (rxn08309_c), EC 2.7.7.41
   CTP + 1,2-dihexadecanoyl-sn-glycerol 3-phosphate <-> PPi + H+ + CDP-1,2-dihexadecanoylglycerol  (cytosol)
   Genes: 314315_._12_._peg_._1226

218. 4-methyl-trans-pent-2-enoyl-ACP:NAD+ oxidoreductase (A-specific) (rxn05445_c), EC 1.3.1.0
   NADH + H+ + 4-methyl-trans-pent-2-enoyl-ACP -> NAD + 4-methyl-pentanoyl-ACP  (cytosol)
   Genes: 314315_._12_._peg_._800

219. 4-methyl-pentanoyl-ACP:malonyl-[acyl-carrier-protein] C-acyltransferase (decarboxylating) (rxn05413_c), EC 2.3.1.0
   Malonyl-acyl-carrierprotein- + 4-methyl-pentanoyl-ACP -> CO2 + ACP + 6-methyl-3-oxo-heptanoyl-ACP  (cytosol)
   Genes: 314315_._12_._peg_._790 and 314315_._12_._peg_._794

220. 12-methyl-trans-tridec-2-enoyl-ACP:NAD+ oxidoreductase (A-specific) (rxn05449_c), EC 1.3.1.0
   NADH + H+ + 12-methyl-trans-tridec-2-enoyl-ACP -> NAD + 12-methyl-tridecanoyl-ACP  (cytosol)
   Genes: 314315_._12_._peg_._800

221. 12-methyl-tridecanoyl-ACP:malonyl-[acyl-carrier-protein] C-acyltransferase (decarboxylating) (rxn05429_c), EC 2.3.1.0
   Malonyl-acyl-carrierprotein- + 12-methyl-tridecanoyl-ACP -> CO2 + ACP + 14-methyl-3-oxo-pentadecanoyl-ACP  (cytosol)
   Genes: 314315_._12_._peg_._790 and 314315_._12_._peg_._794

222. [Protein]-L-serine epimerase (rxn06870_c), EC 5.1.1.16
   Protein serine <-> [Protein]-D-serine  (cytosol)
   Genes: 314315_._12_._peg_._398

223. ADP:D-ribose-5-phosphate adenylyltransferase (rxn00773_c), EC 2.7.7.35
   ADP + ribose-5-phosphate <-> Phosphate + ADPribose  (cytosol)
   Genes: 314315_._12_._peg_._1542

224. CMP-N-acetylneuraminate:alpha-N-acetylneuraminyl-2,3-beta-D-galactoside alpha-2,8-N-acetylneuraminyltransferase (rxn06728_c), EC 2.4.99.8
   CMP-N-acetylneuraminate + alpha-N-Acetylneuraminyl-2,3-beta-D-galactosyl-R <-> CMP + H+ + alpha-N-Acetylneuraminyl-2,8-alpha-N-acetylneuraminyl-2,3-beta-D- galactosyl-R  (cytosol)
   Genes: 314315_._12_._peg_._657

225. S-Methyl-3-phospho-1-thio-D-glycerate phosphohydrolase (rxn03002_c), EC 3.1.3.14
   H2O + S-Methyl-3-phospho-1-thio-D-glycerate <-> Phosphate + H+ + S-Methyl-1-thio-D-glycerate  (cytosol)
   Genes: 314315_._12_._peg_._22

226. isohexadecanoyl-lipoteichoic acid synthesis (n=24), linked, glucose substituted (rxn10306_c), EC 2.4.1.52
   24 UDP-glucose + Isohexadecanoyllipoteichoic acid (n=24), linked, unsubstituted <-> 24 UDP + Isohexadecanoyllipoteichoic acid (n=24), linked, glucose substituted  (cytosol)
   Genes: 314315_._12_._peg_._1541

227. Lysolecithin 2,3-acylmutase (rxn02391_c), EC 5.4.1.1
   3-Lysolecithin <-> 2-Lysolecithin  (cytosol)
   Genes: 314315_._12_._peg_._1322 or 314315_._12_._peg_._511

228. isopentadecanoyl-phosphatidate cytidylyltransferase (rxn10223_c), EC 2.7.7.41
   CTP + 1,2-diisopentadecanoyl-sn-glycerol 3-phosphate <-> PPi + H+ + CDP-1,2-diisopentadecanoylglycerol  (cytosol)
   Genes: 314315_._12_._peg_._1226

229. Dihydrolipoamide:NAD+ oxidoreductase (rxn01241_c), EC 1.8.1.4
   NAD + Dihydrolipoamide <-> NADH + H+ + Lipoamide  (cytosol)
   Genes: 314315_._12_._peg_._1051

230. 6-phospho-beta-D-glucosyl-(1->4)-D-glucose 6-phosphoglucohydrolase (rxn00608_c), EC 3.2.1.86
   H2O + cellobiose 6-phoshate -> D-Glucose + D-glucose-6-phosphate  (cytosol)
   Genes: 314315_._12_._peg_._1499 or 314315_._12_._peg_._1499

231. 8-methyl-trans-non-2-enoyl-ACP:NAD+ oxidoreductase (A-specific) (rxn05447_c), EC 1.3.1.0
   NADH + H+ + 8-methyl-trans-non-2-enoyl-ACP -> NAD + 8-methyl-nonanoyl-ACP  (cytosol)
   Genes: 314315_._12_._peg_._800

232. 8-methyl-nonanoyl-ACP:malonyl-[acyl-carrier-protein] C-acyltransferase (decarboxylating) (rxn05421_c), EC 2.3.1.0
   Malonyl-acyl-carrierprotein- + 8-methyl-nonanoyl-ACP -> CO2 + ACP + 10-methyl-3-oxo-undecanoyl-ACP  (cytosol)
   Genes: 314315_._12_._peg_._790 and 314315_._12_._peg_._794

233. Undecaprenyl-diphospho-N-acetylmuramoyl-(N-acetylglucosamine)- (rxn03409_c), EC 6.3.1.2
   ATP + NH3 + Undecaprenyl-diphospho-N-acetylmuramoyl--N-acetylglucosamine-L-ala-D-glu-meso-2-6-diaminopimeloyl-D-ala-D-ala -> ADP + Phosphate + H+ + Undecaprenyl-diphospho-N-acetylmuramoyl-(N-acetylglucosamine)-L-alanyl-D-glutaminyl-meso-2,6-diaminopimeloyl-D-alanyl-D-alanine  (cytosol)
   Genes: 314315_._12_._peg_._1286

234. adenylate kinase (Inorganic triphosphate) (rxn10052_c)
   AMP + Triphosphate <-> ADP + PPi  (cytosol)
   Genes: 314315_._12_._peg_._1706

235. rxn04133 (rxn04133_c)
   H2O + 5-Hydroxyisourate -> CO2 + H+ + Allantoin  (cytosol)

236. hydrogen peroxide reductase (thioredoxin) (rxn09296_c), EC 1.11.1.-
   H2O2 + trdrd -> 2 H2O + trdox  (cytosol)
   Genes: Thioredoxin or Thioredoxin

237. trans-Octodec-2-enoyl-ACP:NAD+ oxidoreductase (A-specific) (rxn05464_c), EC 1.3.1.0
   NADH + H+ + trans-Octodec-2-enoyl-ACP -> NAD + Octodecanoyl-ACP  (cytosol)
   Genes: 314315_._12_._peg_._800

238. CDP-diacylglycerol synthetase (n-C14:0) (rxn08307_c), EC 2.7.7.41
   CTP + 1,2-ditetradecanoyl-sn-glycerol 3-phosphate <-> PPi + H+ + CDP-1,2-ditetradecanoylglycerol  (cytosol)
   Genes: 314315_._12_._peg_._1226

239. 2-dehydropantoate formaldehyde-lyase (3-methyl-2-oxobutanoate-forming) (rxn00905_c), EC 2.1.2.11, 4.1.2.12
   2-Dehydropantoate <-> Formaldehyde + 3-Methyl-2-oxobutanoate  (cytosol)
   Genes: 314315_._12_._peg_._640

240. Lysophospholipase L2 (2-acylglycerophosphoethanolamine, n-C18:0) (rxn08843_c), EC 3.1.1.5
   H+ + Glycerophosphoethanolamine + ocdca -> H2O + 2-Acyl-sn-glycero-3-phosphoethanolamine (n-C18:0)  (cytosol)

241. Phospholipase A1 (phosphatidylethanolamine, n-C18:0) (periplasm) (rxn09135_c), EC 3.1.1.32
   H+ + ocdca + 2-Acyl-sn-glycero-3-phosphoethanolamine (n-C18:0) -> H2O + phosphatidylethanolamine dioctadecanoyl  (cytosol)

242. CDP-glycerol:poly(glycerophosphate) glycerophosphotransferase (rxn10192_c), EC 2.7.8.12
   45 CDPglycerol + N-Acetyl-beta-D-mannosaminyl-1,4-N-acetyl-D- glucosaminyldiphosphoundecaprenol -> 45 CMP + 45 H+ + Prenol-45n teichoic acid  (cytosol)

243. Poly(glycerol-phosphate) alpha-glucosyltransferase (rxn10193_c), EC 2.4.1.52
   45 UDP-glucose + Prenol-45n teichoic acid <-> 45 UDP + Prenol-45n teichoic acid-glucose substituted  (cytosol)
   Genes: 314315_._12_._peg_._1541

244. D-alanine-poly(phosphoribitol) ligase (rxn10191_c), EC 6.1.1.13
   45 ATP + 45 D-Alanine + Prenol-45n teichoic acid -> 45 PPi + 45 AMP + 90 H+ + Prenol-45n teichoic acid-alanine substituted  (cytosol)
   Genes: 314315_._12_._peg_._388 and 314315_._12_._peg_._389 and 314315_._12_._peg_._391

245. Lysophospholipase L1 (2-acylglycerophosphoglycerol, n-C18:0) (periplasm) (rxn08815_c), EC 3.1.1.5
   H+ + ocdca + Glycerophosphoglycerol -> H2O + 1-Acyl-sn-glycero-3-phosphoglycerol octadecanoyl  (cytosol)

246. Phospholipase A2 (phosphatidylglycerol, n-C18:0) (periplasm) (rxn09163_c), EC 3.1.1.4
   H+ + ocdca + 1-Acyl-sn-glycero-3-phosphoglycerol octadecanoyl -> H2O + Phosphatidylglycerol dioctadecanoyl  (cytosol)

247. stearoyl-cardiolipin synthase (rxn10336_c)
   2 Phosphatidylglycerol dioctadecanoyl -> Glycerol + Stearoylcardiolipin (B. subtilis)  (cytosol)

248. Adenosine 3',5'-bisphosphate 3'-phosphohydrolase (rxn00137_c), EC 3.1.3.7
   H2O + Adenosine 3-5-bisphosphate -> Phosphate + AMP  (cytosol)

249. 2-octaprenylphenol hydroxylase (rxn12225_c)
   O2 + 2 2-Octaprenylphenol -> 2 2-Octaprenyl-6-hydroxyphenol  (cytosol)

250. (S)-2-methylbutanoyl-CoA:oxygen 2,3-oxidoreductase (rxn02268_c), EC 1.3.99.2
   2 H2O + 2 Tiglyl-CoA -> O2 + 2 2-Methylbutyryl-CoA  (cytosol)

251. trans-hexaprenyltranstransferase (rxn03891_c), EC 2.5.1.-, 2.5.1.30
   Isopentenyldiphosphate + all-trans-Hexaprenyl diphosphate -> PPi + H+ + all-trans-Heptaprenyl diphosphate  (cytosol)

252. rxn12008 (rxn12008_c), EC 2.5.1.-
   Isopentenyldiphosphate + all-trans-Heptaprenyl diphosphate -> PPi + H+ + Farnesylfarnesylgeraniol  (cytosol)

253. 2-octaprenyl-6-methoxyphenol hydroxylase (rxn12224_c)
   O2 + 2-Octaprenyl-6-methoxyphenol -> H2O + 2-Octaprenyl-6-methoxy-1,4-benzoquinone  (cytosol)

254. TECA4S (rxn10197_c)
   H2O + 30 UDP-glucose + 30 UDP-N-acetyl-D-galactosamine -> 30 UDP + 30 H+ + 30 UMP + tcam  (cytosol)

255. biotin-carboxyl-carrier-protein:carbon-dioxide ligase (ADP-forming) (rxn06672_c), EC 6.3.4.14
   ATP + H2CO3 + Holo-[carboxylase] <-> ADP + Phosphate + H+ + Carboxybiotin-carboxyl-carrier protein  (cytosol)
   Genes: 314315_._12_._peg_._1200 and 314315_._12_._peg_._795 and 314315_._12_._peg_._797

256. Acetyl-CoA:carbon-dioxide ligase (ADP-forming) (rxn06673_c), EC 6.4.1.2
   Acetyl-CoA + Carboxybiotin-carboxyl-carrier protein -> Malonyl-CoA + Holo-[carboxylase]  (cytosol)
   Genes: 314315_._12_._peg_._798 and 314315_._12_._peg_._799

257. NADH dehydrogenase (menaquinone-8 & 0 protons) (rxn08971_c), EC 1.6.5.3
   NADH + H+ + Menaquinone 8 -> NAD + Menaquinol 8  (cytosol)
   Genes: 314315_._12_._peg_._305

258. L-Lactate dehydrogenase (menaquinone) (rxn08793_c), EC 1.1.2.3
   L-Lactate + Menaquinone 8 -> Pyruvate + Menaquinol 8  (cytosol)
   Genes: 314315_._12_._peg_._1573 or 314315_._12_._peg_._436

259. S-adenosylmethione:2-demthylmenaquinone methyltransferase (menaquinone 7) (rxn13661_c)
   S-Adenosyl-homocysteine + H+ + Menaquinone 7 -> S-Adenosyl-L-methionine + 2dmmq7  (cytosol)

260. S-adenosylmethione:2-demethylmenaquinone methyltransferase (rxn10094_c)
   S-Adenosyl-L-methionine + 2-Demethylmenaquinone 8 -> S-Adenosyl-homocysteine + H+ + Menaquinone 8  (cytosol)

261. 1,4-dihydroxy-2-naphthoate octaprenyltransferase (rxn05267_c)
   NADH + CO2 + PPi + H+ + 2dmmq7 -> NAD + 1-4-Dihydroxy-2-naphthoate + all-trans-Heptaprenyl diphosphate  (cytosol)